28091.9 (emmamglass/ProbioticsAndWomensHealth): Lysine biosynthesis
Organism: Neisseria weaveri
10 reactions and 14 genes.
The model file names no subsystems; reactions are grouped by the subsystem or pathway that their identifiers have in BiGG, VMH, KEGG or MetaCyc, so a group may be only a fragment of its pathway.
The model names genes by KEGG entries, such as nwe:SAMEA3174300_1503. These are probably homologs, not this organism's own genes.

reaction | equation | compartment | EC | gene rule | PMID
(S)-2,3,4,5-tetrahydropyridine-2,6-dicarboxylate:NAD(P)+ oxidoreductase | tetrahydrodipicolinate + NAD <=> Dihydrodipicolinate + NADH + H+ | cytosol | 1.3.1.26 | nwe:SAMEA3174300_1503 | -
(S)-2,3,4,5-tetrahydropyridine-2,6-dicarboxylate:NAD(P)+ oxidoreductase | NADP + tetrahydrodipicolinate <=> NADPH + H+ + Dihydrodipicolinate | cytosol | 1.3.1.26 | nwe:SAMEA3174300_1503 | -
Succinyl-Coa:2,3,4,5-Tetrahydropyridine-2,6-Dicarboxylate N-Succinyltransferase | H2O + Succinyl-CoA + tetrahydrodipicolinate <=> N-Succinyl-L-2-amino-6-oxopimelate + CoA | cytosol | 2.3.1.117 | nwe:SAMEA3174300_1499 or sper:EW093_11820 | -
N-Succinyl-L-2,6-Diaminoheptanedioate:2-Oxoglutarate Amino-Transferase | N-Succinyl-L-2,6-diaminopimelate + 2-Oxoglutarate <=> L-Glutamate + N-Succinyl-L-2-amino-6-oxopimelate | cytosol | 2.6.1.17 | nwe:SAMEA3174300_0110 or nwe:SAMEA3174300_0761 | -
2-Aminoadipic Aminotransferase | L-2-Aminoadipate + 2-Oxoglutarate <=> 2-Oxoadipate + L-Glutamate | cytosol | 2.6.1.39 | mas:Mahau_2250 | -
N-Succinyl-LL-2,6-diaminoheptanedioate amidohydrolase | N-Succinyl-L-2,6-diaminopimelate + H2O <=> Succinate + LL-2,6-Diaminopimelate | cytosol | 3.5.1.18 | nwe:SAMEA3174300_1155 | -
DAPE | LL-2,6-Diaminopimelate <=> meso-2,6-Diaminopimelate | cytosol | 5.1.1.7 | nwe:SAMEA3174300_0868 | -
Udp-N-Acetylmuramoyl-L-Alanyl-D-Glutamate:(L)-Meso-2,6-Diaminoheptanedioate Gamma-Ligase (Adp-Forming) | meso-2,6-Diaminopimelate + UDP-N-acetylmuramoyl-L-alanyl-D-glutamate + ATP => UDP-N-acetylmuramoyl-L-alanyl-D-gamma-glutamyl-meso-2-6-diaminopimelate + ADP + Phosphate + H+ | cytosol | 6.3.2.13 | nwe:SAMEA3174300_1595 | -
UDP-N-acetylmuramoyl-L-alanyl-D-glutamyl-meso-2,6-diaminopimeloyl-D-alanyl-D-alanine synthetase | Ala-Ala + UDP-N-acetylmuramoyl-L-alanyl-D-gamma-glutamyl-meso-2-6-diaminopimelate + ATP <=> UDP-N-acetylmuramoyl-L-alanyl-D-glutamyl-6-carboxy-L-lysyl-D-alanyl- D-alanine + ADP + Phosphate + H+ | cytosol | 6.3.2.10, 6.3.2.15 | halk:CUU95_12670 or nwe:SAMEA3174300_1592 or hmo:HM1_1592 or net:Neut_0907 | -
DAP-decarboxylase | H+ + meso-2,6-Diaminopimelate => L-Lysine + CO2 | cytosol | 4.1.1.20 | nwe:SAMEA3174300_1645 | -